De Novo Triacylglycerol Biosynthesis TG(20:0/15:0/22:6(4Z,7Z,10Z,13Z,16Z,19Z)) (PW135092)

Organism: Mus musculus
Category: Metabolic
Propagated by homology from PW019783

Description
A triglyceride (TG, triacylglycerol, TAG, or triacylglyceride) is an ester derived from glycerol and three fatty acids. Triglycerides are the main constituents of body fat in humans and other animals, as well as vegetable fat. They are also present in the blood to enable the bidirectional transference of adipose fat and blood glucose from the liver, and are a major component of human skin oils. (Wikipedia) De novo biosynthesis of triglycerides is also known as the phosphatidic acid pathway, and it is mainly associated with the liver and adipose tissue. All membrane-localized enzymes are coloured dark green in the image. First, dihydroxyacetone phosphate (or glycerone phosphate) from glycolysis is used by the cytosolic enzyme glycerol-3-phosphate dehydrogenase [NAD(+)] to synthesize sn-glycerol 3-phosphate. Second, the mitochondrial outer membrane enzyme glycerol-3-phosphate acyltransferase esterifies an acyl-group to the sn-1 position of sn-glycerol 3-phosphate to form 1-acyl-sn-glycerol 3-phosphate (lysophosphatidic acid or LPA). The next three steps are localized to the endoplasmic reticulum membrane. The enzyme 1-acyl-sn-glycerol-3-phosphate acyltransferase converts LPA into phosphatidic acid (1,2-diacyl-sn-glycerol 3-phosphate) by esterifying an acyl-group to the sn-2 position of the glycerol backbone. Next, magnesium-dependent phosphatidate phosphatase catalyzes the conversion of phosphatidic acid into diacylglycerol. Last, the enzyme diacylglycerol O-acyltransferase synthesizes triacylglycerol from diacylglycerol and a fatty acyl-CoA.

Reactions among these elements
1. Dihydroxyacetone phosphate + NADH => Glycerol 3-phosphate + NAD; catalyst: Glycerol-3-phosphate dehydrogenase [NAD(+)], cytoplasmic (Gpd1)
2. Eicosanoyl-CoA + Glycerol 3-phosphate => Coenzyme A + LysoPA(20:0/0:0); catalyst: Glycerol-3-phosphate acyltransferase (Gpam)
3. LysoPA(20:0/0:0) + Pentadecanoyl-CoA => Coenzyme A + PA(20:0/15:0); catalyst: 1-Acyl-sn-glycerol-3-phosphate acyltransferase (Agpat2)
4. PA(20:0/15:0) + Water => DG(20:0/15:0/0:0) + Phosphate; catalyst: Phosphatidate phosphatase (Lpin1)
5. DG(20:0/15:0/0:0) + Docosahexaenoyl-CoA => TG(20:0/15:0/22:6(4Z,7Z,10Z,13Z,16Z,19Z)) + Coenzyme A; catalyst: Diacylglycerol O-acyltransferase

Proteins
Glycerol-3-phosphate dehydrogenase [NAD(+)], cytoplasmic (Gpd1, P13707)

Metabolites
Coenzyme A; DG(20:0/15:0/0:0); Dihydroxyacetone phosphate; Docosahexaenoyl-CoA; Eicosanoyl-CoA; Glycerol 3-phosphate; Hydrogen Ion; LysoPA(20:0/0:0); NAD; NADH; PA(20:0/15:0); Pentadecanoyl-CoA; Phosphate; TG(20:0/15:0/22:6(4Z,7Z,10Z,13Z,16Z,19Z)); Water